One subsystem of SRR9275484.asm1 (Gibbons-Lab/2021_microbiome_course_data), a genome-scale metabolic model of an organism or community that the file does not name: 5 reactions and 4 genes.
The model file names no subsystems; reactions are grouped by the subsystem or pathway that their identifiers have in BiGG, VMH, KEGG or MetaCyc, so a group may be only a fragment of its pathway.

- 4-Aminobutanoate [periplasm] + ATP [cytosol] + H2O [cytosol] -> 4-Aminobutanoate [cytosol] + ADP [cytosol] + H+ [cytosol] + Phosphate [cytosol]. GABA transport via ABC system  periplasm, encoded by k141_105_13.
- ATP [cytosol] + L-Carnosine [periplasm] + H2O [cytosol] -> ADP [cytosol] + L-Carnosine [cytosol] + H+ [cytosol] + Phosphate [cytosol]. Carnosine transport via ABC system  periplasm, no gene assigned.
- ATP [cytosol] + H2O [cytosol] + Phenylacetaldehyde [periplasm] -> ADP [cytosol] + H+ [cytosol] + Phenylacetaldehyde [cytosol] + Phosphate [cytosol]. Phenylacetaldehyde transport via ABC system  periplasm, encoded by k141_73_108.
- ATP [cytosol] + H2O [cytosol] + Phenethylamine [periplasm] -> ADP [cytosol] + H+ [cytosol] + Phenethylamine [cytosol] + Phosphate [cytosol]. Phenyl ethylamine transport via ABC system  periplasm, encoded by k141_73_108.
- ATP [cytosol] + H2O [cytosol] + Siroheme [periplasm] -> ADP [cytosol] + H+ [cytosol] + Phosphate [cytosol] + Siroheme [cytosol]. Siroheme transport via ABC system  periplasm to cytosol, encoded by k141_37_22 and k141_83_6.

Genes: k141_105_13, k141_73_108, k141_37_22, k141_83_6

Subsystem: Transport, ABC system